A KEGG organism pathway
Organism: Candidatus Zinderia insecticola (Prokaryotes > Bacteria > Betaproteobacteria > Zinderia)
Projected from a reference pathway through KEGG orthologs, so not all of it need apply to this organism.
Only part of this genome's gene assignments is listed here.

Reactions
- Sulfate => Adenylyl sulfate. ATP + Sulfate <=> Diphosphate + Adenylyl sulfate (R00529, EC 2.7.7.4). Catalysed by sulfate adenylyltransferase subunit 1: cysN (ZICARI_142); sulfate adenylyltransferase subunit 2: cysD (ZICARI_143).
- 3'-Phosphoadenylyl sulfate => Sulfite. Thioredoxin + 3'-Phosphoadenylyl sulfate <=> Thioredoxin disulfide + Sulfite + Adenosine 3',5'-bisphosphate (R02021, EC 1.8.4.8). Catalysed by phosphoadenosine phosphosulfate reductase: cysH (ZICARI_144).
- Sulfite => Hydrogen sulfide. Hydrogen sulfide + 3 NADP+ + 3 H2O <=> Sulfite + 3 NADPH + 3 H+ (R00858, EC 1.8.1.2). Catalysed by sulfite reductase (NADPH) hemoprotein beta-component: cysI (ZICARI_145).

The pathway described above: Sulfur cycle - Candidatus Zinderia insecticola
KEGG pathway zin01320
Class: Pathway map
